Exchange/demand reaction in Fusobacterium nucleatum subsp. vincentii 4_1_13
Subsystem of AGORA 1.03 Fusobacterium nucleatum subsp. vincentii 4_1_13, a genome-scale metabolic model of Fusobacterium nucleatum subsp. vincentii 4_1_13. It holds 132 reactions and 105 genes.

reaction | equation | compartment | EC | gene rule | PMID
Demand for ATP, Cytosolic | ATP + Water -> ADP + proton + hydrogenphosphate | cytosol | - | - | -
DNA replication | -> DNA replication | cytosol | - | (469606.3.peg.1069 and 469606.3.peg.1117 and 469606.3.peg.124 and 469606.3.peg.133 and 469606.3.peg.1471 and 469606.3.peg.1523 and 469606.3.peg.1551 and 469606.3.peg.1820 and 469606.3.peg.2005 and 469606.3.peg.2009 and 469606.3.peg.2010 and 469606.3.peg.2163 and 469606.3.peg.257 and 469606.3.peg.365 and 469606.3.peg.379 and 469606.3.peg.577 and 469606.3.peg.881 and 469606.3.peg.998) or (469606.3.peg.1069 and 469606.3.peg.1117 and 469606.3.peg.124 and 469606.3.peg.133 and 469606.3.peg.1471 and 469606.3.peg.1523 and 469606.3.peg.1551 and 469606.3.peg.1820 and 469606.3.peg.2005 and 469606.3.peg.2009 and 469606.3.peg.2010 and 469606.3.peg.2163 and 469606.3.peg.365 and 469606.3.peg.379 and 469606.3.peg.881) or (469606.3.peg.1069 and 469606.3.peg.1117 and 469606.3.peg.124 and 469606.3.peg.1471 and 469606.3.peg.1523 and 469606.3.peg.1551 and 469606.3.peg.1820 and 469606.3.peg.2005 and 469606.3.peg.2009 and 469606.3.peg.2010 and 469606.3.peg.257 and 469606.3.peg.365 and 469606.3.peg.379 and 469606.3.peg.577 and 469606.3.peg.881) or (469606.3.peg.1069 and 469606.3.peg.1117 and 469606.3.peg.133 and 469606.3.peg.1471 and 469606.3.peg.1523 and 469606.3.peg.1551 and 469606.3.peg.1820 and 469606.3.peg.2005 and 469606.3.peg.2009 and 469606.3.peg.2010 and 469606.3.peg.2163 and 469606.3.peg.365 and 469606.3.peg.379 and 469606.3.peg.881 and 469606.3.peg.998) or (469606.3.peg.1069 and 469606.3.peg.1117 and 469606.3.peg.1471 and 469606.3.peg.1523 and 469606.3.peg.1551 and 469606.3.peg.1820 and 469606.3.peg.2005 and 469606.3.peg.2009 and 469606.3.peg.2010 and 469606.3.peg.2163 and 469606.3.peg.257 and 469606.3.peg.365 and 469606.3.peg.379 and 469606.3.peg.881 and 469606.3.peg.998) | -
Protein biosynthesis | -> Protein biosynthesis | cytosol | - | 469606.3.peg.1013 and 469606.3.peg.1061 and 469606.3.peg.110 and 469606.3.peg.1113 and 469606.3.peg.1114 and 469606.3.peg.1115 and 469606.3.peg.1219 and 469606.3.peg.1505 and 469606.3.peg.1507 and 469606.3.peg.1568 and 469606.3.peg.1609 and 469606.3.peg.1617 and 469606.3.peg.1618 and 469606.3.peg.1629 and 469606.3.peg.1818 and 469606.3.peg.1881 and 469606.3.peg.1920 and 469606.3.peg.1921 and 469606.3.peg.1922 and 469606.3.peg.1926 and 469606.3.peg.1956 and 469606.3.peg.1971 and 469606.3.peg.2004 and 469606.3.peg.2012 and 469606.3.peg.2013 and 469606.3.peg.2052 and 469606.3.peg.2054 and 469606.3.peg.2055 and 469606.3.peg.2081 and 469606.3.peg.2109 and 469606.3.peg.2110 and 469606.3.peg.2136 and 469606.3.peg.329 and 469606.3.peg.344 and 469606.3.peg.346 and 469606.3.peg.347 and 469606.3.peg.348 and 469606.3.peg.349 and 469606.3.peg.460 and 469606.3.peg.461 and 469606.3.peg.464 and 469606.3.peg.465 and 469606.3.peg.562 and 469606.3.peg.563 and 469606.3.peg.604 and 469606.3.peg.669 and 469606.3.peg.692 and 469606.3.peg.727 and 469606.3.peg.728 and 469606.3.peg.729 and 469606.3.peg.730 and 469606.3.peg.731 and 469606.3.peg.732 and 469606.3.peg.733 and 469606.3.peg.734 and 469606.3.peg.735 and 469606.3.peg.736 and 469606.3.peg.737 and 469606.3.peg.738 and 469606.3.peg.739 and 469606.3.peg.740 and 469606.3.peg.741 and 469606.3.peg.742 and 469606.3.peg.743 and 469606.3.peg.744 and 469606.3.peg.745 and 469606.3.peg.746 and 469606.3.peg.748 and 469606.3.peg.75 and 469606.3.peg.762 and 469606.3.peg.763 and 469606.3.peg.764 and 469606.3.peg.90 and 469606.3.peg.922 and 469606.3.peg.924 and 469606.3.peg.960 | -
RNA transcription | -> RNA transcription | cytosol | - | 469606.3.peg.1231 and 469606.3.peg.1243 and 469606.3.peg.1701 and 469606.3.peg.1788 and 469606.3.peg.1918 and 469606.3.peg.1919 and 469606.3.peg.2003 and 469606.3.peg.345 and 469606.3.peg.378 and 469606.3.peg.575 and 469606.3.peg.983 | -
Boundary reactions, cytosol, leaves the system: 4-Hydroxy-benzyl alcohol; S-Adenosyl-4-methylthio-2-oxobutanoate; Biotin; cardiolipin (tetratetradecanoyl, n-C14:0); cardiolipin (tetrahexadecanoyl, n-C16:0); cardiolipin (tetraoctadecanoyl, n-C18:0); cardiolipin (14-methyl-pentadecanoyl, iso-C16); 5-Deoxyadenosine.
Boundary reactions, extracellular space, both ways: 1,5-Diaminopentane; 2-Oxobutanoate; 4-Aminobutanoate; acetate; acetoacetate; acetaldehyde; N-acetyl-D-glucosamine; Adenine; Adenosylcobalamin; L-alanine; L-alanyl-L-aspartate; L-alanyl-L-glutamine; L-alanyl-L-glutamate; L-alanylglycine; L-alanyl-L-histidine; L-alanyl-L-leucine; L-alanyl-L-threonine; L-argininium(1+); L-asparagine; L-aspartate(1-); Biotin; butanol; butyrate; calcium(2+); Cob(I)alamin; Cob(II)alamin; Cadmium; L-cysteinylglycine; Citrate; Chloride; carbon dioxide; Co2+; chromate; cytosine; Cu2+; L-cysteine; Cytidine; 2-deoxyadenosine; laurate; Deoxyguanosine; 2-deoxy-D-ribose; etha; ethanol; Fe2+; Fe3+; Formate; D-Fructose; D-Galactose; glycolaldehyde; L-glutamine; L-glutamate(1-); Glutarate; Glycine; Glycyl-L-asparagine; Glycyl-L-aspartate; Glycerol; Gly-Cys; Glycyl-L-glutamine; Glycyl-L-glutamate; Glycylleucine; Glycyl-L-methionine; Glycylphenylalanine; Glycylproline; Glycyl-L-tyrosine; Guanine; proton; Water; Hydrogen sulfide; Hexadecanoate (n-C16:0); Hg2+; L-histidine; Hypoxanthine; L-isoleucine; Indole; potassium; (R)-lactate; L-leucine; L-lysinium(1+); D-Methionine; L-methionine; L-methionyl-L-alanine; L-methionine-R-sulfoxide; L-Methionine Sulfoxide; magnesium; Mn2+; Menaquinone 8; Sodium; Nicotinate; Ammonium; O2; octadecanoate (n-C18:0); Ornithine; Lead; L-phenylalanine; Protoheme; hydrogenphosphate; (R)-Pantothenate; propionate; L-proline; Putrescine; pyruvate; D-ribose; L-serine; Siroheme; sulfate; Spermidine; Succinate; L-threonine; Thymidine; L-tryptophan; tetradecanoate (n-C14:0); L-tyrosine; uracil; Urea; Uridine; L-valine; Zinc.
Boundary reactions, cytosol, both ways: Produced biomass; 5,6-Dimethylbenzimidazole; Sulfur.